# Metabolic pathways - Torulaspora delbrueckii (part 7 of 8)
KEGG pathway tdl01100
Organism: Torulaspora delbrueckii (Eukaryotes > Fungi > Ascomycetes > Saccharomycetes)
Genes are placed on KEGG's reference pathway by orthology. The organism may not use every step.

Further reactions:
  Nicotinate D-ribonucleotide <=> Nicotinate. Nicotinate D-ribonucleotide + Diphosphate + ADP + Orthophosphate <=> Nicotinate + 5-Phospho-alpha-D-ribose 1-diphosphate + ATP + H2O + H+ (R01724, EC 6.3.4.21). Catalysed by nicotinate phosphoribosyltransferase: TDEL0A05710 (TDEL_0A05710).
  Nicotinate <=> Nicotinamide. Nicotinamide + H2O <=> Nicotinate + Ammonia (R01268, EC 3.5.1.19). Catalysed by nicotinamidase: TDEL0F02750 (TDEL_0F02750).
  Nicotinate D-ribonucleotide <=> Deamino-NAD+. Deamino-NAD+ + H2O <=> AMP + Nicotinate D-ribonucleotide (R03004, EC 3.6.1.22). Catalysed by NAD+ diphosphatase: TDEL0E05240 (TDEL_0E05240).
  Nicotinate D-ribonucleotide <=> Nicotinate D-ribonucleoside. Nicotinate D-ribonucleotide + H2O <=> Nicotinate D-ribonucleoside + Orthophosphate (R03346, EC 3.1.3.-). Catalysed by IMP and pyridine-specific 5'-nucleotidase: TDEL0A03650; pyrimidine and pyridine-specific 5'-nucleotidase: TDEL0D06040 (TDEL_0D06040).
  Nicotinate D-ribonucleoside <=> Nicotinate. Nicotinate D-ribonucleoside + Orthophosphate <=> Nicotinate + alpha-D-Ribose 1-phosphate + H+ (R02295, EC 2.4.2.1). Catalysed by purine-nucleoside phosphorylase: TDEL0C02090.
  Nicotinate D-ribonucleoside <=> Nicotinate. Nicotinate D-ribonucleoside + H2O <=> Nicotinate + D-Ribose (R10046, EC 3.2.2.3). Catalysed by uridine nucleosidase: TDEL0A03560.
  Nicotinate D-ribonucleotide <=> Nicotinate D-ribonucleoside. Nicotinate D-ribonucleotide + ADP <=> Nicotinate D-ribonucleoside + ATP (R03347, EC 2.7.1.173). Catalysed by nicotinamide/nicotinate riboside kinase: TDEL0B05020 (TDEL_0B05020).
  NAD+ <=> NADP+. ATP + NAD+ <=> ADP + NADP+ (R00104, EC 2.7.1.23). Catalysed by NAD+ kinase: TDEL0C02550 (TDEL_0C02550).
  NAD+ <=> Nicotinamide. NAD+ + Histone N6-acetyl-L-lysine + H2O <=> Nicotinamide + Histone-L-lysine + O-Acetyl-ADP-ribose + H+ (R10633, EC 2.3.1.286). Catalysed by NAD-dependent protein deacetylase SIR2: TDEL0A04790 (TDEL_0A04790), TDEL0C01020 (TDEL_0C01020), TDEL0D04710 (TDEL_0D04710), TDEL0F05200 (TDEL_0F05200); NAD-dependent protein deacetylase sirtuin 5: TDEL0E01780 (TDEL_0E01780).
  NAD+ <=> Nicotinamide. NAD+ + Protein N6-acetyl-L-lysine + H2O <=> Nicotinamide + Protein lysine + O-Acetyl-ADP-ribose + H+ (R10634, EC 2.3.1.286). Catalysed by NAD-dependent protein deacetylase SIR2: TDEL0A04790, TDEL0C01020, TDEL0D04710, TDEL0F05200; NAD-dependent protein deacetylase sirtuin 5: TDEL0E01780.
  dGDP <=> dGTP. dGTP + Pyruvate <=> dGDP + Phosphoenolpyruvate (R01858, EC 2.7.1.40). Catalysed by pyruvate kinase: TDEL0H04060.
  dGDP <=> dGMP. ATP + dGMP <=> ADP + dGDP (R02090, EC 2.7.4.8). Catalysed by guanylate kinase: TDEL0A04370.
  dCDP <=> dCMP. ATP + dCMP <=> ADP + dCDP (R01665, EC 2.7.4.14). Catalysed by UMP-CMP kinase: TDEL0B07620.
  Oxalate <=> Oxalyl-CoA. ATP + Oxalate + CoA <=> AMP + Diphosphate + Oxalyl-CoA (R01558, EC 6.2.1.8). Catalysed by oxalate---CoA ligase: TDEL0G03500 (TDEL_0G03500).
  4-Guanidinobutanamide <=> 4-Guanidinobutanoate. 4-Guanidinobutanamide + H2O <=> 4-Guanidinobutanoate + Ammonia (R03180, EC 3.5.1.4). Catalysed by amidase: TDEL0A08060, TDEL0B01680, TDEL0D03240, TDEL0G00170.
  D-Arginine <=> 5-Guanidino-2-oxopentanoate. D-Arginine + H2O + Oxygen <=> 5-Guanidino-2-oxopentanoate + Ammonia + Hydrogen peroxide (R02923, EC 1.4.3.3). Catalysed by D-amino-acid oxidase: TDEL0C00920, TDEL0D02660.
  Pyridoxal phosphate <=> Pyridoxamine phosphate. Pyridoxamine phosphate + H2O + Oxygen <=> Pyridoxal phosphate + Ammonia + Hydrogen peroxide (R00277, EC 1.4.3.5). Catalysed by pyridoxamine 5'-phosphate oxidase: TDEL0D02970, TDEL0D03880.
  Pyridoxamine phosphate <=> Pyridoxamine. ATP + Pyridoxamine <=> ADP + Pyridoxamine phosphate (R02493, EC 2.7.1.35). Catalysed by pyridoxine kinase: TDEL0A07490, TDEL0C01400.
  D-Gluconic acid <=> 6-Phospho-D-gluconate. ATP + D-Gluconic acid <=> ADP + 6-Phospho-D-gluconate (R01737, EC 2.7.1.12). Catalysed by gluconokinase: TDEL0B01580 (TDEL_0B01580).
  O-Phospho-L-serine <=> L-Cysteine. O-Phospho-L-serine + Hydrogen sulfide <=> L-Cysteine + Orthophosphate (R07274, EC 2.5.1.47). Catalysed by cysteine synthase: TDEL0D01810, TDEL0D03030.
  Thiamine <=> 5-(2-Hydroxyethyl)-4-methylthiazole + 4-Amino-5-hydroxymethyl-2-methylpyrimidine. Thiamine + H2O <=> 4-Amino-5-hydroxymethyl-2-methylpyrimidine + 5-(2-Hydroxyethyl)-4-methylthiazole + H+ (R02133, EC 3.5.99.2). Catalysed by hydroxymethylpyrimidine/phosphomethylpyrimidine kinase / thiaminase: TDEL0D04490.
  4-Amino-5-aminomethyl-2-methylpyrimidine <=> 4-Amino-5-hydroxymethyl-2-methylpyrimidine. 4-Amino-5-aminomethyl-2-methylpyrimidine + H2O <=> 4-Amino-5-hydroxymethyl-2-methylpyrimidine + Ammonia (R09993, EC 3.5.99.2, 3.5.99.-). Catalysed by hydroxymethylpyrimidine/phosphomethylpyrimidine kinase / thiaminase: TDEL0D04490; thiamine phosphate phosphatase / amino-HMP aminohydrolase: TDEL0B05720.
  Androstenedione <=> 5alpha-Androstane-3,17-dione. 5alpha-Androstane-3,17-dione + NADP+ <=> Androstenedione + NADPH + H+ (R10242, EC 1.3.1.22). Catalysed by 3-oxo-5-alpha-steroid 4-dehydrogenase 3 / polyprenol reductase: TDEL0H02090.
  Estrone <=> Estradiol-17beta. Estradiol-17beta + NAD+ <=> Estrone + NADH + H+ (R02352, EC 1.1.1.62). Catalysed by 17beta-estradiol 17-dehydrogenase / very-long-chain 3-oxoacyl-CoA reductase: TDEL0B01260 (TDEL_0B01260).
  Estriol <=> 16alpha-Hydroxyestrone. Estriol + NAD+ <=> 16alpha-Hydroxyestrone + NADH + H+ (R04681, EC 1.1.1.62). Catalysed by 17beta-estradiol 17-dehydrogenase / very-long-chain 3-oxoacyl-CoA reductase: TDEL0B01260.
  Estriol <=> 16alpha-Hydroxyestrone. Estriol + NADP+ <=> 16alpha-Hydroxyestrone + NADPH + H+ (R04682, EC 1.1.1.62). Catalysed by 17beta-estradiol 17-dehydrogenase / very-long-chain 3-oxoacyl-CoA reductase: TDEL0B01260.
  Estrone <=> Estradiol-17beta. Estradiol-17beta + NADP+ <=> Estrone + NADPH + H+ (R02353, EC 1.1.1.62). Catalysed by 17beta-estradiol 17-dehydrogenase / very-long-chain 3-oxoacyl-CoA reductase: TDEL0B01260.
  dTMP <=> dTDP. dTDP + H2O <=> dTMP + Orthophosphate (R02092, EC 3.6.1.5). Catalysed by Golgi apyrase: TDEL0H03120.
  dTDP <=> dTTP. dTTP + H2O <=> dTDP + Orthophosphate (R02095, EC 3.6.1.5). Catalysed by Golgi apyrase: TDEL0H03120.
  dTTP <=> dTMP. dTTP + H2O <=> dTMP + Diphosphate (R11323, EC 3.6.1.-). Catalysed by nucleoside triphosphate pyrophosphatase: TDEL0F01230.
  Thymidine <=> dTMP. dTMP + H2O <=> Thymidine + Orthophosphate (R01569, EC 3.1.3.89). Catalysed by 5'-deoxynucleotidase: TDEL0B03970.
  7,8-Diaminononanoate <=> 8-Amino-7-(carboxyamino)nonanoate. 7,8-Diaminononanoate + CO2 <=> 8-Amino-7-(carboxyamino)nonanoate (R12933, EC 6.3.3.3). Catalysed by dethiobiotin synthetase: TDEL0G04840.
  Biotin <=> Biotinyl-5'-AMP. ATP + Biotin <=> Diphosphate + Biotinyl-5'-AMP (R01074, EC 6.3.4.10, 6.3.4.11, 6.3.4.15, 6.3.4.9). Catalysed by biotin---protein ligase: TDEL0C02310 (TDEL_0C02310).
  Biotinyl-5'-AMP <=> Holo-[carboxylase]. Biotinyl-5'-AMP + Apo-[carboxylase] <=> AMP + Holo-[carboxylase] (R05145, EC 6.3.4.10, 6.3.4.11, 6.3.4.15, 6.3.4.9). Catalysed by biotin---protein ligase: TDEL0C02310.
  (S)-Ureidoglycolate <=> Urea. (S)-Ureidoglycolate <=> Glyoxylate + Urea (R00776, EC 4.3.2.3). Catalysed by ureidoglycolate lyase: TDEL0A05390 (TDEL_0A05390).
  Urea <=> Urea-1-carboxylate. ATP + Urea + HCO3- <=> ADP + Orthophosphate + Urea-1-carboxylate (R00774, EC 6.3.4.6). Catalysed by urea carboxylase / allophanate hydrolase: TDEL0B03290 (TDEL_0B03290).
  Urea-1-carboxylate <=> CO2. Urea-1-carboxylate + H2O <=> 2 CO2 + 2 Ammonia (R00005, EC 3.5.1.54). Catalysed by urea carboxylase / allophanate hydrolase: TDEL0B03290.
  HCO3- <=> CO2. HCO3- + H+ <=> CO2 + H2O (R10092, EC 4.2.1.1). Catalysed by carbonic anhydrase: TDEL0C03870 (TDEL_0C03870).
  Starch <=> alpha-D-Glucose. Starch + H2O <=> D-Glucose + Starch (R01790, EC 3.2.1.3). Catalysed by glucoamylase: TDEL0C03860.
  4a-Hydroxytetrahydrobiopterin <=> Dihydrobiopterin. 4a-Hydroxytetrahydrobiopterin <=> Dihydrobiopterin + H2O (R04734, EC 4.2.1.96). Catalysed by 4a-hydroxytetrahydrobiopterin dehydratase: TDEL0B06420 (TDEL_0B06420).
  Tetrahydrobiopterin <=> 7,8-Dihydrobiopterin. Tetrahydrobiopterin + NADP+ <=> 7,8-Dihydrobiopterin + NADPH + H+ (R11765, EC 1.5.1.3). Catalysed by dihydrofolate reductase: TDEL0A06030.
  Very-long-chain acyl-CoA <=> Very-long-chain trans-2,3-dehydroacyl-CoA. Very-long-chain acyl-CoA + NADP+ <=> Very-long-chain trans-2,3-dehydroacyl-CoA + NADPH + H+ (R10828, EC 1.3.1.93). Catalysed by very-long-chain enoyl-CoA reductase: TDEL0D04380 (TDEL_0D04380).
  Sphinganine <=> Sphinganine 1-phosphate. ATP + Sphinganine <=> ADP + Sphinganine 1-phosphate (R02976, EC 2.7.1.91). Catalysed by sphingosine kinase: TDEL0G04220.
  Sphinganine 1-phosphate <=> Ethanolamine phosphate. Sphinganine 1-phosphate <=> Ethanolamine phosphate + Hexadecanal (R02464, EC 4.1.2.27). Catalysed by sphinganine-1-phosphate aldolase: TDEL0E03170.
  Sphinganine <=> Dihydroceramide. Dihydroceramide + H2O <=> Fatty acid + Sphinganine (R06518, EC 3.5.1.23). Catalysed by dihydroceramidase: TDEL0A05080 (TDEL_0A05080).
  Dihydroceramide <=> Phytoceramide. Dihydroceramide + 2 Ferrocytochrome b5 + Oxygen + 2 H+ <=> Phytoceramide + 2 Ferricytochrome b5 + H2O (R06526, EC 1.14.18.5). Catalysed by sphinganine C4-monooxygenase: TDEL0E03130 (TDEL_0E03130).
  Sphinganine <=> Sphinganine 1-phosphate. Sphinganine 1-phosphate + H2O <=> Sphinganine + Orthophosphate (R06520, EC 3.1.3.4, 3.1.3.-). Catalysed by dihydrosphingosine 1-phosphate phosphatase: TDEL0H00990 (TDEL_0H00990).
  Sphinganine <=> Phytosphingosine. Sphinganine + 2 Ferrocytochrome b5 + Oxygen + 2 H+ <=> Phytosphingosine + 2 Ferricytochrome b5 + H2O (R06525, EC 1.14.18.5). Catalysed by sphinganine C4-monooxygenase: TDEL0E03130.
  Phytosphingosine <=> Phytoceramide. C26-CoA + Phytosphingosine <=> CoA + Phytoceramide (R06527, EC 2.3.1.297). Catalysed by very-long-chain ceramide synthase: TDEL0A02770.
  N-Acylsphingosine <=> Sphingomyelin. Sphingomyelin + H2O <=> N-Acylsphingosine + Choline phosphate (R02541, EC 3.1.4.12). Catalysed by sphingomyelin phosphodiesterase: TDEL0E03160 (TDEL_0E03160); sphingomyelin phosphodiesterase 2: TDEL0C06320 (TDEL_0C06320).
  S-(Hydroxymethyl)glutathione <=> S-Formylglutathione. S-(Hydroxymethyl)glutathione + NAD+ <=> S-Formylglutathione + NADH + H+ (R06983, EC 1.1.1.284). Catalysed by S-(hydroxymethyl)glutathione dehydrogenase / alcohol dehydrogenase: TDEL0C01980.
  S-Formylglutathione <=> Formate. S-Formylglutathione + H2O <=> Formate + Glutathione (R00527, EC 3.1.2.12). Catalysed by S-formylglutathione hydrolase: TDEL0D01760 (TDEL_0D01760).
  5-Oxoproline <=> L-Glutamate. ATP + 5-Oxoproline + 2 H2O <=> ADP + Orthophosphate + L-Glutamate (R00251, EC 3.5.2.9). Catalysed by 5-oxoprolinase (ATP-hydrolysing): TDEL0D00250 (TDEL_0D00250).
  Propanoate <=> Propanoyl-CoA. ATP + Propanoate + CoA <=> AMP + Diphosphate + Propanoyl-CoA (R00925, EC 6.2.1.1). Catalysed by acetyl-CoA synthetase: TDEL0F04910, TDEL0H04360.
  D-Tagatose 6-phosphate <=> D-Tagatose 1,6-bisphosphate. D-Tagatose 6-phosphate + ATP <=> D-Tagatose 1,6-bisphosphate + ADP (R03236, EC 2.7.1.11). Catalysed by 6-phosphofructokinase 1: TDEL0A07180, TDEL0G01090.
  D-Tagatose 6-phosphate <=> D-Tagatose 1,6-bisphosphate. CTP + D-Tagatose 6-phosphate <=> CDP + D-Tagatose 1,6-bisphosphate (R03237, EC 2.7.1.11). Catalysed by 6-phosphofructokinase 1: TDEL0A07180, TDEL0G01090.
  D-Tagatose 6-phosphate <=> D-Tagatose 1,6-bisphosphate. UTP + D-Tagatose 6-phosphate <=> UDP + D-Tagatose 1,6-bisphosphate (R03238, EC 2.7.1.11). Catalysed by 6-phosphofructokinase 1: TDEL0A07180, TDEL0G01090.
  D-Tagatose 6-phosphate <=> D-Tagatose 1,6-bisphosphate. ITP + D-Tagatose 6-phosphate <=> IDP + D-Tagatose 1,6-bisphosphate (R03239, EC 2.7.1.11). Catalysed by 6-phosphofructokinase 1: TDEL0A07180, TDEL0G01090.
  myo-Inositol 4-phosphate <=> myo-Inositol. myo-Inositol 4-phosphate + H2O <=> myo-Inositol + Orthophosphate (R01186, EC 3.1.3.25). Catalysed by myo-inositol-1(or 4)-monophosphatase: TDEL0E03410.
  D-myo-Inositol 1,4,5-trisphosphate <=> 1D-myo-Inositol 1,4,5,6-tetrakisphosphate. ATP + D-myo-Inositol 1,4,5-trisphosphate <=> ADP + 1D-myo-Inositol 1,4,5,6-tetrakisphosphate (R05800, EC 2.7.1.151). Catalysed by inositol-polyphosphate multikinase: TDEL0F04950.
  1D-myo-Inositol 1,4,5,6-tetrakisphosphate <=> 1D-myo-Inositol 1,3,4,5,6-pentakisphosphate. ATP + 1D-myo-Inositol 1,4,5,6-tetrakisphosphate <=> ADP + 1D-myo-Inositol 1,3,4,5,6-pentakisphosphate (R05801, EC 2.7.1.151). Catalysed by inositol-polyphosphate multikinase: TDEL0F04950.
  Glycerone <=> Glycerol. Glycerol + NADP+ <=> Glycerone + NADPH + H+ (R01039, EC 1.1.1.156). Catalysed by glycerol 2-dehydrogenase (NADP+): TDEL0E01910 (TDEL_0E01910).
  4-Aminobutyraldehyde <=> 4-Aminobutanoate. 4-Aminobutyraldehyde + NADP+ + H2O <=> 4-Aminobutanoate + NADPH + H+ (R01986, EC 1.2.1.3). Catalysed by aldehyde dehydrogenase (NAD+): TDEL0A02140, TDEL0B03240, TDEL0G02690, TDEL0H01830, TDEL0H04450.
  4-Aminobutyraldehyde <=> 4-Aminobutanoate. 4-Aminobutyraldehyde + NAD+ + H2O <=> 4-Aminobutanoate + NADH + H+ (R02549, EC 1.2.1.3). Catalysed by aldehyde dehydrogenase (NAD+): TDEL0A02140, TDEL0B03240, TDEL0G02690, TDEL0H01830, TDEL0H04450.
  Spermidine <=> Spermine. S-Adenosylmethioninamine + Spermidine <=> 5'-Methylthioadenosine + Spermine (R02869, EC 2.5.1.22). Catalysed by spermine synthase: TDEL0F04780 (TDEL_0F04780).
  Spermidine <=> Putrescine. Spermidine + Oxygen + H2O <=> Putrescine + 3-Aminopropanal + Hydrogen peroxide (R09077, EC 1.5.3.17). Catalysed by polyamine oxidase: TDEL0B06550.
  5-Hydroxy-L-tryptophan <=> 5-Hydroxy-N-formylkynurenine. 5-Hydroxy-L-tryptophan + Oxygen <=> 5-Hydroxy-N-formylkynurenine (R02702, EC 1.13.11.52). Catalysed by indoleamine 2,3-dioxygenase: TDEL0C03080.
  5-Hydroxy-N-formylkynurenine <=> 5-Hydroxykynurenine. 5-Hydroxy-N-formylkynurenine + H2O <=> 5-Hydroxykynurenine + Formate (R04911, EC 3.5.1.9). Catalysed by kynurenine formamidase: TDEL0A03980.
  3,4-Dihydroxymandelaldehyde <=> 3,4-Dihydroxyphenylethyleneglycol. 3,4-Dihydroxyphenylethyleneglycol + NAD+ <=> 3,4-Dihydroxymandelaldehyde + NADH + H+ (R04880, EC 1.1.1.1). Catalysed by S-(hydroxymethyl)glutathione dehydrogenase / alcohol dehydrogenase: TDEL0C01980; alcohol dehydrogenase, propanol-preferring: TDEL0A02560, TDEL0D05050, TDEL0F03190; alcohol dehydrogenase: TDEL0G04790 (TDEL_0G04790).
  Creatinine <=> N-Methylhydantoin. Creatinine + H2O <=> N-Methylhydantoin + Ammonia (R02922, EC 3.5.4.21). Catalysed by cytosine/creatinine deaminase: TDEL0C04930.
  L-Glutamate 5-semialdehyde <=> L-Glutamate. L-Glutamate 5-semialdehyde + NAD+ + H2O <=> L-Glutamate + NADH + H+ (R00245, EC 1.2.1.88). Catalysed by 1-pyrroline-5-carboxylate dehydrogenase: TDEL0E03190.
  L-Glutamate 5-semialdehyde <=> N-Acetyl-L-glutamate 5-semialdehyde. Acetyl-CoA + L-Glutamate 5-semialdehyde <=> CoA + N-Acetyl-L-glutamate 5-semialdehyde (R12085, EC 2.3.1.271). Catalysed by L-glutamate-5-semialdehyde N-acetyltransferase: TDEL0A06090 (TDEL_0A06090).
  3'-Phosphoadenylyl sulfate <=> Adenylyl sulfate. 3'-Phosphoadenylyl sulfate + H2O <=> Adenylyl sulfate + Orthophosphate (R00508, EC 3.1.3.7). Catalysed by 3'(2'), 5'-bisphosphate nucleotidase: TDEL0D04650 (TDEL_0D04650).
  Raffinose <=> Sucrose. Raffinose + H2O <=> D-Galactose + Sucrose (R01103, EC 3.2.1.22). Catalysed by alpha-galactosidase: TDEL0E00170 (TDEL_0E00170).
  Raffinose <=> Melibiose. Raffinose + H2O <=> Melibiose + D-Fructose (R02410, EC 3.2.1.26). Catalysed by beta-fructofuranosidase: TDEL0E05760, TDEL0G04760.
  Melibiose <=> D-Glucose. Melibiose + H2O <=> D-Galactose + D-Glucose (R01101, EC 3.2.1.22). Catalysed by alpha-galactosidase: TDEL0E00170.
  Stachyose <=> D-Gal alpha 1->6D-Gal alpha 1->6D-Glucose. Stachyose + H2O <=> D-Gal alpha 1->6D-Gal alpha 1->6D-Glucose + D-Fructose (R03635, EC 3.2.1.26). Catalysed by beta-fructofuranosidase: TDEL0E05760, TDEL0G04760.
  D-Gal alpha 1->6D-Gal alpha 1->6D-Glucose <=> D-Galactose. D-Gal alpha 1->6D-Gal alpha 1->6D-Glucose + H2O <=> D-Galactose + Melibiose (R05549, EC 3.2.1.22). Catalysed by alpha-galactosidase: TDEL0E00170.
  Raffinose <=> Stachyose. Stachyose + H2O <=> Raffinose + D-Galactose (R03634, EC 3.2.1.22). Catalysed by alpha-galactosidase: TDEL0E00170.
  sn-Glycerol 3-phosphate <=> Glycerol. sn-Glycerol 3-phosphate + H2O <=> Glycerol + Orthophosphate (R00841, EC 3.1.3.21). Catalysed by glycerol-1-phosphatase: TDEL0D04980 (TDEL_0D04980), TDEL0H02000 (TDEL_0H02000).
  sn-Glycerol 3-phosphate <=> Glycerone phosphate. sn-Glycerol 3-phosphate + NAD+ <=> Glycerone phosphate + NADH + H+ (R00842, EC 1.1.1.8). Catalysed by glycerol-3-phosphate dehydrogenase (NAD+): TDEL0D04540 (TDEL_0D04540).
  sn-Glycerol 3-phosphate <=> Glycerol. ATP + Glycerol <=> ADP + sn-Glycerol 3-phosphate (R00847, EC 2.7.1.30). Catalysed by glycerol kinase: TDEL0G01820 (TDEL_0G01820).
  sn-Glycerol 3-phosphate <=> Glycerone phosphate. sn-Glycerol 3-phosphate + FAD <=> Glycerone phosphate + FADH2 (R00848, EC 1.1.5.3). Catalysed by glycerol-3-phosphate dehydrogenase: TDEL0B02090 (TDEL_0B02090).
  1-Acyl-sn-glycerol 3-phosphate <=> Acylglycerone phosphate. 1-Acyl-sn-glycerol 3-phosphate + NADP+ <=> Acylglycerone phosphate + NADPH + H+ (R02756, EC 1.1.1.101). Catalysed by 1-acylglycerone phosphate reductase: TDEL0C04550 (TDEL_0C04550), TDEL0E00280 (TDEL_0E00280).
  O-Alkylglycerone phosphate <=> 1-Alkyl-sn-glycero-3-phosphate. 1-Alkyl-sn-glycero-3-phosphate + NADP+ <=> O-Alkylglycerone phosphate + NADPH + H+ (R04360, EC 1.1.1.101). Catalysed by 1-acylglycerone phosphate reductase: TDEL0C04550, TDEL0E00280.
  1-Alkyl-2-acetyl-sn-glycerol <=> 2-Acetyl-1-alkyl-sn-glycero-3-phosphocholine. CDP-choline + 1-Alkyl-2-acetyl-sn-glycerol <=> CMP + 2-Acetyl-1-alkyl-sn-glycero-3-phosphocholine (R04321, EC 2.7.8.2). Catalysed by diacylglycerol cholinephosphotransferase: TDEL0B05000.
  2-Acetyl-1-alkyl-sn-glycero-3-phosphocholine <=> 1-Organyl-2-lyso-sn-glycero-3-phosphocholine. Acetyl-CoA + 1-Organyl-2-lyso-sn-glycero-3-phosphocholine <=> CoA + 2-Acetyl-1-alkyl-sn-glycero-3-phosphocholine (R03437, EC 2.3.1.67). Catalysed by lysophospholipid acyltransferase: TDEL0G04050.
  1-Organyl-2-lyso-sn-glycero-3-phosphocholine <=> 1-Radyl-2-acyl-sn-glycero-3-phosphocholine. 1-Radyl-2-acyl-sn-glycero-3-phosphocholine + H2O <=> 1-Organyl-2-lyso-sn-glycero-3-phosphocholine + Carboxylate (R07387, EC 3.1.1.4). Catalysed by TAG lipase / steryl ester hydrolase / phospholipase A2 / LPA acyltransferase: TDEL0B02320.
  1,2-Diacyl-sn-glycerol <=> Triacylglycerol. Phospholipid + 1,2-Diacyl-sn-glycerol <=> Lysophospholipid + Triacylglycerol (R05333, EC 2.3.1.158). Catalysed by phospholipid:diacylglycerol acyltransferase: TDEL0A07120 (TDEL_0A07120).
  1,2-Diacyl-sn-glycerol <=> Phosphatidate. CTP + 1,2-Diacyl-sn-glycerol <=> CDP + Phosphatidate (R09944, EC 2.7.1.174). Catalysed by diacylglycerol kinase (CTP): TDEL0B01100 (TDEL_0B01100).
  cis-4-Hydroxy-D-proline <=> 1-Pyrroline-4-hydroxy-2-carboxylate. cis-4-Hydroxy-D-proline + Oxygen <=> 1-Pyrroline-4-hydroxy-2-carboxylate + Hydrogen peroxide (R04221, EC 1.4.3.3). Catalysed by D-amino-acid oxidase: TDEL0C00920, TDEL0D02660.
  3-(Methylthio)propanoate <=> 1,2-Dihydroxy-5-(methylthio)pent-1-en-3-one. 1,2-Dihydroxy-5-(methylthio)pent-1-en-3-one + Oxygen <=> 3-(Methylthio)propanoate + Formate + CO (R07363, EC 1.13.11.53). Catalysed by 1,2-dihydroxy-3-keto-5-methylthiopentene dioxygenase: TDEL0H03380.
  Phytic acid <=> 1-Diphosinositol pentakisphosphate. ATP + Phytic acid <=> ADP + 1-Diphosinositol pentakisphosphate (R05799, EC 2.7.4.24). Catalysed by inositol-hexakisphosphate/diphosphoinositol-pentakisphosphate 1-kinase: TDEL0E00940 (TDEL_0E00940).
  1-Diphosinositol pentakisphosphate <=> 1D-myo-Inositol 1,5-bis(diphosphate) 2,3,4,6-tetrakisphosphate. ATP + 1-Diphosinositol pentakisphosphate <=> ADP + 1D-myo-Inositol 1,5-bis(diphosphate) 2,3,4,6-tetrakisphosphate (R10548, EC 2.7.4.21). Catalysed by inositol-hexakisphosphate 5-kinase: TDEL0D03850 (TDEL_0D03850).
  Phytic acid <=> 5-PP-InsP5. ATP + Phytic acid <=> ADP + 5-PP-InsP5 (R09087, EC 2.7.4.21). Catalysed by inositol-hexakisphosphate 5-kinase: TDEL0D03850.
  5-PP-InsP5 <=> 1D-myo-Inositol 1,5-bis(diphosphate) 2,3,4,6-tetrakisphosphate. ATP + 5-PP-InsP5 <=> ADP + 1D-myo-Inositol 1,5-bis(diphosphate) 2,3,4,6-tetrakisphosphate (R08964, EC 2.7.4.24). Catalysed by inositol-hexakisphosphate/diphosphoinositol-pentakisphosphate 1-kinase: TDEL0E00940.
  Lactosylceramide <=> Globotriaosylceramide. H2O + Globotriaosylceramide <=> D-Galactose + Lactosylceramide (R05961, EC 3.2.1.22). Catalysed by alpha-galactosidase: TDEL0E00170.
  Phosphatidylethanolamine <=> Phosphatidate. Phosphatidylethanolamine + H2O <=> Ethanolamine + Phosphatidate (R02051, EC 3.1.4.4). Catalysed by phospholipase D1/2: TDEL0D01270.
  CDP-diacylglycerol <=> Phosphatidylglycerophosphate. CDP-diacylglycerol + sn-Glycerol 3-phosphate <=> CMP + Phosphatidylglycerophosphate (R01801, EC 2.7.8.5). Catalysed by CDP-diacylglycerol---glycerol-3-phosphate 3-phosphatidyltransferase: TDEL0B05910 (TDEL_0B05910).
  Phosphatidylglycerophosphate <=> Phosphatidylglycerol. Phosphatidylglycerophosphate + H2O <=> Phosphatidylglycerol + Orthophosphate (R02029, EC 3.1.3.27). Catalysed by phosphatidylglycerophosphatase: TDEL0E02210 (TDEL_0E02210).
  CDP-diacylglycerol + Phosphatidylglycerol <=> Cardiolipin. Phosphatidylglycerol + CDP-diacylglycerol <=> Cardiolipin + CMP (R02030, EC 2.7.8.41). Catalysed by cardiolipin synthase (CMP-forming): TDEL0C02300 (TDEL_0C02300).
  D-Glucose 6-phosphate <=> D-Glucose. ATP + D-Glucose <=> ADP + D-Glucose 6-phosphate (R00299, EC 2.7.1.1). Catalysed by hexokinase: TDEL0C06700, TDEL0D06490.
  D-Glucose 6-phosphate <=> D-Fructose 6-phosphate (R00771, EC 5.3.1.9). Catalysed by glucose-6-phosphate isomerase: TDEL0B02990.
  D-Glucose 6-phosphate <=> 1D-myo-Inositol 3-phosphate (R07324, EC 5.5.1.4). Catalysed by myo-inositol-1-phosphate synthase: TDEL0C03580 (TDEL_0C03580).
  D-Ornithine <=> 5-Amino-2-oxopentanoic acid. D-Ornithine + H2O + Oxygen <=> 5-Amino-2-oxopentanoic acid + Ammonia + Hydrogen peroxide (R02457, EC 1.4.3.3). Catalysed by D-amino-acid oxidase: TDEL0C00920, TDEL0D02660.
  D-Ornithine <=> D-Arginine. D-Arginine + H2O <=> D-Ornithine + Urea (R02458, EC 3.5.3.10). Catalysed by guanidinobutyrase / D-arginase: TDEL0B03210 (TDEL_0B03210), TDEL0G04880 (TDEL_0G04880).
  Glutathione <=> Cys-Gly. Glutathione + H2O <=> Cys-Gly + L-Glutamate (R00494, EC 3.4.19.13). Catalysed by gamma-glutamyltranspeptidase / glutathione hydrolase: TDEL0G03750 (TDEL_0G03750).
  Cys-Gly <=> Glycine + L-Cysteine. Cys-Gly + H2O <=> L-Cysteine + Glycine (R00899, EC 3.4.13.-). Catalysed by Cys-Gly metallodipeptidase DUG1: TDEL0D06230 (TDEL_0D06230).
  Glutathione <=> (5-L-Glutamyl)-L-amino acid. Glutathione + L-Amino acid <=> Cys-Gly + (5-L-Glutamyl)-L-amino acid (R01262, EC 2.3.2.2). Catalysed by gamma-glutamyltranspeptidase / glutathione hydrolase: TDEL0G03750.
  Glutathione <=> R-S-Glutathione. RX + Glutathione <=> Halide + R-S-Glutathione (R03522, EC 2.5.1.18). Catalysed by glutathione S-transferase: TDEL0C00210 (TDEL_0C00210), TDEL0E00490 (TDEL_0E00490), TDEL0E05590 (TDEL_0E05590).
  R-S-Glutathione <=> R-S-Cysteinylglycine. R-S-Glutathione + H2O <=> R-S-Cysteinylglycine + L-Glutamate (R03916, EC 2.3.2.2). Catalysed by gamma-glutamyltranspeptidase / glutathione hydrolase: TDEL0G03750.
  R-S-Cysteinylglycine <=> S-Substituted L-cysteine. R-S-Cysteinylglycine + H2O <=> S-Substituted L-cysteine + Glycine (R04951, EC 3.4.13.-). Catalysed by Cys-Gly metallodipeptidase DUG1: TDEL0D06230.
  Glutathione disulfide <=> Glutathione. 2 Glutathione + NADP+ <=> Glutathione disulfide + NADPH + H+ (R00115, EC 1.8.1.7). Catalysed by glutathione reductase (NADPH): TDEL0A05110 (TDEL_0A05110).
  Glutathione disulfide <=> Glutathione. 2 Glutathione + ROOH <=> Glutathione disulfide + H2O + ROH (R12578, EC 1.11.1.27). Catalysed by glutaredoxin/glutathione-dependent peroxiredoxin: TDEL0C01590 (TDEL_0C01590).
  Dolichyl diphosphate <=> Dolichyl phosphate. Dolichyl diphosphate + H2O <=> Dolichyl phosphate + Orthophosphate (R01004, EC 3.6.1.43). Catalysed by dolichyldiphosphatase: TDEL0D02710 (TDEL_0D02710).
  P1,P3-Bis(5'-adenosyl) triphosphate <=> ADP. P1,P3-Bis(5'-adenosyl) triphosphate + H2O <=> ADP + AMP (R00187, EC 3.6.1.29). Catalysed by bis(5'-adenosyl)-triphosphatase: TDEL0E03010 (TDEL_0E03010).
  L-Asparagine <=> L-Aspartate. L-Asparagine + H2O <=> L-Aspartate + Ammonia (R00485, EC 3.5.1.1). Catalysed by L-asparaginase: TDEL0E02710 (TDEL_0E02710).
  L-Asparagine <=> L-Aspartate. ATP + L-Aspartate + L-Glutamine + H2O <=> AMP + Diphosphate + L-Asparagine + L-Glutamate (R00578, EC 6.3.5.4). Catalysed by asparagine synthase (glutamine-hydrolysing): TDEL0D05520 (TDEL_0D05520).
  ITP <=> IDP. ITP + H2O <=> IDP + Orthophosphate (R00719, EC 3.6.1.5). Catalysed by Golgi apyrase: TDEL0H03120.
  IDP <=> IMP. IDP + H2O <=> IMP + Orthophosphate (R00961, EC 3.6.1.5). Catalysed by Golgi apyrase: TDEL0H03120.
  ITP <=> IMP. ITP + H2O <=> IMP + Diphosphate (R00720, EC 3.6.1.66). Catalysed by XTP/dITP diphosphohydrolase: TDEL0F00410.
  ITP <=> IDP. ATP + IDP <=> ADP + ITP (R00722, EC 2.7.4.6). Catalysed by nucleoside-diphosphate kinase: TDEL0B06990.
  Ethanol <=> Acetaldehyde. Ethanol + NADP+ <=> Acetaldehyde + NADPH + H+ (R00746, EC 1.1.1.2). Catalysed by alcohol dehydrogenase (NADP+): TDEL0E00230, TDEL0F02300.
  Ethanol <=> Acetaldehyde. Ethanol + NAD+ <=> Acetaldehyde + NADH + H+ (R00754, EC 1.1.1.1). Catalysed by S-(hydroxymethyl)glutathione dehydrogenase / alcohol dehydrogenase: TDEL0C01980; alcohol dehydrogenase, propanol-preferring: TDEL0A02560, TDEL0D05050, TDEL0F03190; alcohol dehydrogenase: TDEL0G04790.
  2-(alpha-Hydroxyethyl)thiamine diphosphate <=> Acetaldehyde. Acetaldehyde + Thiamin diphosphate <=> 2-(alpha-Hydroxyethyl)thiamine diphosphate (R00755, EC 4.1.1.1). Catalysed by pyruvate decarboxylase: TDEL0C07020 (TDEL_0C07020), TDEL0E05080 (TDEL_0E05080), TDEL0F00150 (TDEL_0F00150), TDEL0G03210 (TDEL_0G03210).
  Mannitol <=> D-Fructose. Mannitol + NAD+ <=> D-Fructose + NADH + H+ (R00868, EC 1.1.1.67). Catalysed by mannitol 2-dehydrogenase: TDEL0F00160 (TDEL_0F00160).
  Dolichyl phosphate D-mannose <=> GDP-mannose + Dolichyl phosphate. GDP-mannose + Dolichyl phosphate <=> GDP + Dolichyl phosphate D-mannose (R01009, EC 2.4.1.83). Catalysed by dolichol-phosphate mannosyltransferase: TDEL0H00310 (TDEL_0H00310).
  D-Ribose <=> D-Ribose 5-phosphate. ATP + D-Ribose <=> ADP + D-Ribose 5-phosphate (R01051, EC 2.7.1.15). Catalysed by ribokinase: TDEL0C05630 (TDEL_0C05630).
  ADP-ribose <=> D-Ribose 5-phosphate. ADP-ribose + H2O <=> AMP + D-Ribose 5-phosphate (R01054, EC 3.6.1.13, 3.6.1.-). Catalysed by ADP-ribose diphosphatase: TDEL0C05070 (TDEL_0C05070).
  Nicotinamide-beta-riboside <=> Nicotinamide. Nicotinamide-beta-riboside + H2O <=> Nicotinamide + D-Ribose (R01273, EC 3.2.2.3). Catalysed by uridine nucleosidase: TDEL0A03560.
  2-Oxosuccinamate <=> Oxaloacetate. 2-Oxosuccinamate + H2O <=> Oxaloacetate + Ammonia (R00348, EC 3.5.1.3). Catalysed by omega-amidase: TDEL0D02670.
  Acyl-[acyl-carrier protein] <=> trans-2,3-Dehydroacyl-[acyl-carrier protein]. Acyl-[acyl-carrier protein] + NADP+ <=> trans-2,3-Dehydroacyl-[acyl-carrier protein] + NADPH + H+ (R01404, EC 1.3.1.-). Catalysed by fatty acid synthase subunit beta, fungi type: TDEL0E00900; mitochondrial enoyl-[acyl-carrier protein] reductase / trans-2-enoyl-CoA reductase: TDEL0D03960.
  5-Methylcytosine <=> Thymine. 5-Methylcytosine + H2O <=> Thymine + Ammonia (R01411, EC 3.5.4.1). Catalysed by cytosine/creatinine deaminase: TDEL0C04930.
  D-Arabinono-1,4-lactone <=> D-Arabinose. D-Arabinose + NAD+ <=> D-Arabinono-1,4-lactone + NADH + H+ (R01574, EC 1.1.1.116, 1.1.1.117). Catalysed by D-arabinose 1-dehydrogenase: TDEL0B06970 (TDEL_0B06970); D-arabinose 1-dehydrogenase: TDEL0D05160 (TDEL_0D05160).
  D-Arabinono-1,4-lactone <=> D-Arabinose. D-Arabinose + NADP+ <=> D-Arabinono-1,4-lactone + NADPH + H+ (R01575, EC 1.1.1.117). Catalysed by D-arabinose 1-dehydrogenase: TDEL0D05160.
  D-Arabinono-1,4-lactone <=> Dehydro-D-arabinono-1,4-lactone. D-Arabinono-1,4-lactone + Oxygen <=> Dehydro-D-arabinono-1,4-lactone + Hydrogen peroxide (R02715, EC 1.1.3.37). Catalysed by D-arabinono-1,4-lactone oxidase: TDEL0B00300 (TDEL_0B00300).
  D-Xylose <=> Xylitol. Xylitol + NADP+ <=> D-Xylose + NADPH + H+ (R01431, EC 1.1.1.307, 1.1.1.431). Catalysed by D-xylose reductase: TDEL0E02150 (TDEL_0E02150).
  D-Xylose <=> Xylitol. Xylitol + NAD+ <=> D-Xylose + NADH + H+ (R09477, EC 1.1.1.307, 1.1.1.430). Catalysed by D-xylose reductase: TDEL0E02150.
  Deoxycytidine <=> dCMP. dCMP + H2O <=> Deoxycytidine + Orthophosphate (R01664, EC 3.1.3.89). Catalysed by 5'-deoxynucleotidase: TDEL0B03970.
